Cardiolipin Biosynthesis CL(a-15:0/16:0/19:0/i-22:0) (SMP0685396)

Organism: Rattus norvegicus
Category: Metabolite Pathway / Metabolic
Propagated by homology from SMP0234964

Summary
Cardiolipin (CL) is an important component of the inner mitochondrial membrane where it constitutes about 20% of the total lipid composition. It is essential for the optimal function of numerous enzymes that are involved in mitochondrial energy metabolism (Wikipedia). Cardiolipin biosynthesis occurs mainly in the mitochondria, but there also exists an alternative synthesis route for CDP-diacylglycerol that takes place in the endoplasmic reticulum. This second route may supplement this pathway. All membrane-localized enzymes are coloured dark green in the image. First, dihydroxyacetone phosphate (or glycerone phosphate) from glycolysis is used by the cytosolic enzyme glycerol-3-phosphate dehydrogenase [NAD(+)] to synthesize sn-glycerol 3-phosphate. Second, the mitochondrial outer membrane enzyme glycerol-3-phosphate acyltransferase esterifies an acyl-group to the sn-1 position of sn-glycerol 3-phosphate to form 1-acyl-sn-glycerol 3-phosphate (lysophosphatidic acid or LPA). Third, the enzyme 1-acyl-sn-glycerol-3-phosphate acyltransferase converts LPA into phosphatidic acid (PA or 1,2-diacyl-sn-glycerol 3-phosphate) by esterifying an acyl-group to the sn-2 position of the glycerol backbone. PA is then transferred to the inner mitochondrial membrane to continue cardiolipin synthesis. Fourth, magnesium-dependent phosphatidate cytidylyltransferase catalyzes the conversion of PA into CDP-diacylglycerol. Fifth, CDP-diacylglycerol--glycerol-3-phosphate 3-phosphatidyltransferase synthesizes phosphatidylglycerophosphate (PGP). Sixth, phosphatidylglycerophosphatase and protein-tyrosine phosphatase dephosphorylates PGP to form phosphatidylglycerol (PG). Last, cardiolipin synthase catalyzes the synthesis of cardiolipin by transferring a phosphatidyl group from a second CDP-diacylglycerol to PG. It requires a divalent metal cation cofactor.

References
PMID 15057822, PMID 22673903, PMID 15489334, PMID 15632090